EMBL GEMs Acetobacterium wieringae DSM 1911: Purine metabolism
Organism: Acetobacterium wieringae DSM 1911
4 reactions and 2 genes.
The model file names no subsystems; reactions are grouped by the subsystem or pathway that their identifiers have in BiGG, VMH, KEGG or MetaCyc, so a group may be only a fragment of its pathway.

1. Deoxyadenosine kinase, EC 2.7.1.76
   ATP + Deoxyadenosine → ADP + DAMP + H+  (cytosol)

2. Deoxyguanosine kinase, EC 2.7.1.113, 2.7.1.145, 2.7.1.74
   ATP + Deoxyguanosine → ADP + DGMP + H+  (cytosol)

3. Gnnuc, EC 3.2.2.8
   Guanosine + H2O → Guanine + D-Ribose  (cytosol)

4. Nucleoside diphosphate kinase  ATPIDP, EC 2.7.4.6
   ATP + IDP → ADP + ITP  (cytosol)
   Genes: WP_070369784.1 or WP_070371448.1